glycogen degradation II in an organism or community that the file does not name
Subsystem of TRUNC_070 (petemeng/metagenomics-best-practices), a genome-scale metabolic model of an organism or community that the file does not name. It holds 42 reactions and 3 genes.

1. ATP:D-glucose 6-phosphotransferase (rxn00216_c0), EC 2.7.1.1, 2.7.1.2
   ATP + D-Glucose -> H+ + ADP + D-glucose-6-phosphate  (cytosol)
   Genes: TRUNC_070__k141_12914_18

2. ITP:D-glucose 6-phosphotransferase (rxn00518_c0), EC 2.7.1.1, 2.7.1.2
   D-Glucose + ITP -> H+ + D-glucose-6-phosphate + IDP  (cytosol)
   Genes: TRUNC_070__k141_12914_18

3. ATP:D-fructose 6-phosphotransferase (rxn00547_c0), EC 2.7.1.1, 2.7.1.2
   ATP + D-Fructose -> H+ + ADP + D-fructose-6-phosphate  (cytosol)
   Genes: TRUNC_070__k141_12914_18

4. ITP:D-fructose 6-phosphotransferase (rxn00635_c0), EC 2.7.1.1, 2.7.1.2
   ITP + D-Fructose -> H+ + IDP + D-fructose-6-phosphate  (cytosol)
   Genes: TRUNC_070__k141_12914_18

5. D-Ribose 1,5-phosphomutase (rxn00778_c0), EC 5.4.2.7
   Ribose 1-phosphate <-> ribose-5-phosphate  (cytosol)

6. dATP:D-glucose 6-phosphotransferase (rxn00841_c0), EC 2.7.1.1, 2.7.1.2
   D-Glucose + dATP -> H+ + D-glucose-6-phosphate + dADP  (cytosol)
   Genes: TRUNC_070__k141_12914_18

7. dATP:D-fructose 6-phosphotransferase (rxn00842_c0), EC 2.7.1.1, 2.7.1.2
   D-Fructose + dATP -> H+ + D-fructose-6-phosphate + dADP  (cytosol)
   Genes: TRUNC_070__k141_12914_18

8. ATP:D-mannose 6-phosphotransferase (rxn00975_c0), EC 2.7.1.1, 2.7.1.2
   ATP + D-Mannose -> H+ + ADP + D-mannose-6-phosphate  (cytosol)
   Genes: TRUNC_070__k141_12914_18

9. ITP:D-mannose 6-phosphotransferase (rxn00976_c0), EC 2.7.1.1, 2.7.1.2
   ITP + D-Mannose -> H+ + IDP + D-mannose-6-phosphate  (cytosol)
   Genes: TRUNC_070__k141_12914_18

10. dATP:D-mannose 6-phosphotransferase (rxn00978_c0), EC 2.7.1.1, 2.7.1.2
   dATP + D-Mannose -> H+ + D-mannose-6-phosphate + dADP  (cytosol)
   Genes: TRUNC_070__k141_12914_18

11. ATP:beta-D-glucose 6-phosphotransferase (rxn01169_c0), EC 2.7.1.1, 2.7.1.2
   ATP + beta-D-Glucose -> H+ + ADP + beta-D-Glucose 6-phosphate  (cytosol)
   Genes: TRUNC_070__k141_12914_18

12. ATP:D-glucosamine 6-phosphotransferase (rxn01439_c0), EC 2.7.1.1, 2.7.1.2
   ATP + GLUM -> H+ + ADP + D-Glucosamine phosphate  (cytosol)
   Genes: TRUNC_070__k141_12914_18

13. ITP:D-glucosamine 6-phosphotransferase (rxn01442_c0), EC 2.7.1.1, 2.7.1.2
   ITP + GLUM -> H+ + IDP + D-Glucosamine phosphate  (cytosol)
   Genes: TRUNC_070__k141_12914_18

14. dATP:D-glucosamine 6-phosphotransferase (rxn01443_c0), EC 2.7.1.1, 2.7.1.2
   dATP + GLUM -> H+ + D-Glucosamine phosphate + dADP  (cytosol)
   Genes: TRUNC_070__k141_12914_18

15. ATP:D-hexose 6-phosphotransferase (rxn02042_c0), EC 2.7.1.1, 2.7.1.2
   ATP + D-Hexose -> ADP + D-Hexose 6-phosphate  (cytosol)
   Genes: TRUNC_070__k141_12914_18

16. ITP:D-hexose 6-phosphotransferase (rxn02043_c0), EC 2.7.1.1, 2.7.1.2
   ITP + D-Hexose -> IDP + D-Hexose 6-phosphate  (cytosol)
   Genes: TRUNC_070__k141_12914_18

17. dATP:D-hexose 6-phosphotransferase (rxn02044_c0), EC 2.7.1.1, 2.7.1.2
   dATP + D-Hexose -> dADP + D-Hexose 6-phosphate  (cytosol)
   Genes: TRUNC_070__k141_12914_18

18. ATP:D-hexose 6-phosphotransferase (rxn02057_c0), EC 2.7.1.1, 2.7.1.2
   ATP + Sorbitol -> H+ + ADP + Sorbitol 6-phosphate  (cytosol)
   Genes: TRUNC_070__k141_12914_18

19. ITP:D-hexose 6-phosphotransferase (rxn02059_c0), EC 2.7.1.1, 2.7.1.2
   ITP + Sorbitol -> H+ + IDP + Sorbitol 6-phosphate  (cytosol)
   Genes: TRUNC_070__k141_12914_18

20. dATP:D-hexose 6-phosphotransferase (rxn02060_c0), EC 2.7.1.1, 2.7.1.2
   dATP + Sorbitol -> H+ + dADP + Sorbitol 6-phosphate  (cytosol)
   Genes: TRUNC_070__k141_12914_18

21. 1,4-alpha-D-Glucan:orthophosphate alpha-D-glucosyltransferase (rxn06096_c0), EC 2.4.1.1
   Phosphate + Starch -> Glucose-1-phosphate + Amylose  (cytosol)
   Genes: TRUNC_070__k141_20443_112 or TRUNC_070__k141_21924_13

22. glycogen phosphorylase (rxn10363_c0), EC 2.4.1.1
   Phosphate + branching glycogen <-> Glucose-1-phosphate + glycogen(n-1)branch  (cytosol)
   Genes: TRUNC_070__k141_20443_112 or TRUNC_070__k141_21924_13

23. ITP:D-glucose 6-phosphotransferase (rxn15058_c0), EC 2.7.1.1, 2.7.1.2
   ITP + ALPHA-D-GLUCOSE -> H+ + IDP + 6-O-phosphonato-alpha-D-glucopyranose  (cytosol)
   Genes: TRUNC_070__k141_12914_18

24. ITP:D-glucose 6-phosphotransferase (rxn15059_c0), EC 2.7.1.1, 2.7.1.2
   ITP + beta-D-Glucose -> H+ + IDP + beta-D-Glucose 6-phosphate  (cytosol)
   Genes: TRUNC_070__k141_12914_18

25. ATP:D-fructose 6-phosphotransferase (rxn15081_c0), EC 2.7.1.1, 2.7.1.2
   ATP + D-Fructose -> H+ + ADP + 6-O-phosphonato-beta-D-fructofuranose  (cytosol)
   Genes: TRUNC_070__k141_12914_18

26. ITP:D-fructose 6-phosphotransferase (rxn15084_c0), EC 2.7.1.1, 2.7.1.2
   ITP + D-Fructose -> H+ + IDP + 6-O-phosphonato-beta-D-fructofuranose  (cytosol)
   Genes: TRUNC_070__k141_12914_18

27. D-Ribose 1,5-phosphomutase (rxn15115_c0), EC 5.4.2.7
   Ribose 1-phosphate <-> alpha-D-Ribose 5-phosphate  (cytosol)

28. dATP:D-glucose 6-phosphotransferase (rxn15148_c0), EC 2.7.1.1, 2.7.1.2
   dATP + ALPHA-D-GLUCOSE -> H+ + dADP + 6-O-phosphonato-alpha-D-glucopyranose  (cytosol)
   Genes: TRUNC_070__k141_12914_18

29. dATP:D-glucose 6-phosphotransferase (rxn15149_c0), EC 2.7.1.1, 2.7.1.2
   dATP + beta-D-Glucose -> H+ + dADP + beta-D-Glucose 6-phosphate  (cytosol)
   Genes: TRUNC_070__k141_12914_18

30. dATP:D-fructose 6-phosphotransferase (rxn15150_c0), EC 2.7.1.1, 2.7.1.2
   D-Fructose + dATP -> H+ + dADP + 6-O-phosphonato-beta-D-fructofuranose  (cytosol)
   Genes: TRUNC_070__k141_12914_18

31. ATP:D-mannose 6-phosphotransferase (rxn15173_c0), EC 2.7.1.1, 2.7.1.2
   ATP + ALPHA-D-MANNOSE -> H+ + ADP + D-mannose-6-phosphate  (cytosol)
   Genes: TRUNC_070__k141_12914_18

32. ATP:D-mannose 6-phosphotransferase (rxn15174_c0), EC 2.7.1.1, 2.7.1.2
   ATP + beta-D-Mannose -> H+ + ADP + D-mannose-6-phosphate  (cytosol)
   Genes: TRUNC_070__k141_12914_18

33. ITP:D-mannose 6-phosphotransferase (rxn15175_c0), EC 2.7.1.1, 2.7.1.2
   ITP + ALPHA-D-MANNOSE -> H+ + IDP + D-mannose-6-phosphate  (cytosol)
   Genes: TRUNC_070__k141_12914_18

34. ITP:D-mannose 6-phosphotransferase (rxn15176_c0), EC 2.7.1.1, 2.7.1.2
   ITP + beta-D-Mannose -> H+ + IDP + D-mannose-6-phosphate  (cytosol)
   Genes: TRUNC_070__k141_12914_18

35. dATP:D-mannose 6-phosphotransferase (rxn15180_c0), EC 2.7.1.1, 2.7.1.2
   dATP + ALPHA-D-MANNOSE -> H+ + D-mannose-6-phosphate + dADP  (cytosol)
   Genes: TRUNC_070__k141_12914_18

36. dATP:D-mannose 6-phosphotransferase (rxn15181_c0), EC 2.7.1.1, 2.7.1.2
   dATP + beta-D-Mannose -> H+ + D-mannose-6-phosphate + dADP  (cytosol)
   Genes: TRUNC_070__k141_12914_18

37. ATP:alpha-D-glucose 6-phosphotransferase (rxn15249_c0), EC 2.7.1.1, 2.7.1.2
   ATP + ALPHA-D-GLUCOSE -> H+ + ADP + 6-O-phosphonato-alpha-D-glucopyranose  (cytosol)
   Genes: TRUNC_070__k141_12914_18

38. ATP:D-glucosamine 6-phosphotransferase (rxn15284_c0), EC 2.7.1.1, 2.7.1.2
   ATP + beta-D-Glucosamine -> H+ + ADP + D-Glucosamine phosphate  (cytosol)
   Genes: TRUNC_070__k141_12914_18

39. ITP:D-glucosamine 6-phosphotransferase (rxn15287_c0), EC 2.7.1.1, 2.7.1.2
   ITP + beta-D-Glucosamine -> H+ + IDP + D-Glucosamine phosphate  (cytosol)
   Genes: TRUNC_070__k141_12914_18

40. dATP:D-glucosamine 6-phosphotransferase (rxn15288_c0), EC 2.7.1.1, 2.7.1.2
   dATP + beta-D-Glucosamine -> H+ + D-Glucosamine phosphate + dADP  (cytosol)
   Genes: TRUNC_070__k141_12914_18

41. ATP:D-fructose 6-phosphotransferase (rxn15435_c0), EC 2.7.1.1, 2.7.1.2
   ATP + FRUCTOSE -> H+ + ADP + 6-O-phosphonato-beta-D-fructofuranose  (cytosol)
   Genes: TRUNC_070__k141_12914_18

42. R06185 (rxn15594_c0), EC 2.4.1.1
   Phosphate + Dextrin -> Glucose-1-phosphate + Amylose  (cytosol)
   Genes: TRUNC_070__k141_20443_112 or TRUNC_070__k141_21924_13